Bacteroides_fragilis_YCH46_SEED_model (yw595/SEED): Coenzyme A Biosynthesis
Organism: Bacteroides fragilis YCH46
10 reactions and 9 genes.

reaction | equation | compartment | EC | gene rule | PMID
rxn00912: 5,10-Methylenetetrahydrofolate:3-methyl-2-oxobutanoate | H2O + 3-Methyl-2-oxobutanoate + 5-10-Methylenetetrahydrofolate ⇌ Tetrahydrofolate + 2-Dehydropantoate | cytosol | 2.1.2.11 | peg.1819 | -
rxn01790: (R)-Pantoate:NADP+ 2-oxidoreductase | NADP + Pantoate ⇌ NADPH + H+ + 2-Dehydropantoate | cytosol | 1.1.1.169 | (peg.3811) or (peg.4568) | -
rxn00346: L-Aspartate 1-carboxy-lyase | L-Aspartate + H+ → CO2 + beta-Alanine | cytosol | 4.1.1.15 | peg.1067 | -
rxn01791: (R)-Pantoate:beta-alanine ligase (AMP-forming) | ATP + beta-Alanine + Pantoate → PPi + AMP + PAN | cytosol | 6.3.2.1 | peg.1066 | -
rxn12510: ATP:pantothenate 4'-phosphotransferase | ATP + PAN ⇌ ADP + 4-phosphopantothenate | cytosol | 2.7.1.33 | peg.1143 | -
rxn12512: (R)-4'-Phosphopantothenate:L-cysteine ligase | ATP + L-Cysteine + 4-phosphopantothenate → PPi + AMP + (R)-4'-Phosphopantothenoyl-L-cysteine | cytosol | 6.3.2.5 | peg.3204 | -
rxn02341: N-[(R)-4'-Phosphopantothenoyl]-L-cysteine carboxy-lyase | H+ + (R)-4'-Phosphopantothenoyl-L-cysteine → CO2 + Phosphopantetheine | cytosol | 4.1.1.36 | peg.3204 | -
rxn02175: ATP:pantetheine-4'-phosphate adenylyltransferase | ATP + Phosphopantetheine ⇌ PPi + Dephospho-CoA | cytosol | 2.7.7.3 | peg.4534 | -
rxn00100: ATP:dephospho-CoA 3'-phosphotransferase | ATP + Dephospho-CoA → ADP + CoA | cytosol | 2.7.1.24 | peg.1292 | -
rxn09177: phosphopantothenate-cysteine ligase | CTP + L-Cysteine + 4-phosphopantothenate → PPi + CMP + (R)-4'-Phosphopantothenoyl-L-cysteine | cytosol | 6.3.2.5 | peg.3204 | -

Genes: peg.1066, peg.1143, peg.1819, peg.1292, peg.3204, peg.4534, peg.3811, peg.4568, peg.1067